AGORA2 Bacillus atrophaeus UCMB 5137: Terpenoid backbone biosynthesis
Organism: Bacillus atrophaeus UCMB 5137
20 reactions and 20 genes.

1. 1-deoxy-D-xylulose 5-phosphate synthase (DXPS), EC 4.1.3.37
   Glyceraldehyde 3-phosphate + proton + Pyruvate → Carbon dioxide + 1-deoxy-D-xylulose 5-phosphate  (cytosol)
   Genes: D068_RS09750 or WP_010789176.1

2. 1-deoxy-D-xylulose reductoisomerase, reversible (DXPRIr), EC 1.1.1.267
   1-deoxy-D-xylulose 5-phosphate + proton + Nicotinamide adenine dinucleotide phosphate - reduced ⇌ 2-C-methyl-D-erythritol 4-phosphate + Nicotinamide adenine dinucleotide phosphate  (cytosol)
   Genes: D068_RS06500 or WP_010788626.1

3. 2-C-methyl-D-erythritol 4-phosphate cytidylyltransferase (MEPCT), EC 2.7.7.60
   2-C-methyl-D-erythritol 4-phosphate + CTP + proton → 4-(cytidine 5-diphospho)-2-C-methyl-D-erythritol + Diphosphate  (cytosol)
   Genes: D068_RS19490 or WP_010787419.1

4. 4-(cytidine 5-diphospho)-2-C-methyl-D-erythritol kinase (CDPMEK), EC 2.7.1.148
   4-(cytidine 5-diphospho)-2-C-methyl-D-erythritol + ATP → 2-phospho-4-(cytidine 5-diphospho)-2-C-methyl-D-erythritol + ADP + proton  (cytosol)

5. 2-C-methyl-D-erythritol 2,4-cyclodiphosphate synthase (MECDPS), EC 4.6.1.12
   2-phospho-4-(cytidine 5-diphospho)-2-C-methyl-D-erythritol → 2-C-methyl-D-erythritol 2,4-cyclodiphosphate + CMP  (cytosol)
   Genes: D068_RS19495 or ispF [WP_003328312.1]

6. 2C-methyl-D-erythritol 2,4 cyclodiphosphate dehydratase (MECDPDH2), EC 1.17.7.1
   2-C-methyl-D-erythritol 2,4-cyclodiphosphate + Nicotinamide adenine dinucleotide - reduced → 1-hydroxy-2-methyl-2-(E)-butenyl 4-diphosphate + Water + Nicotinamide adenine dinucleotide  (cytosol)
   Genes: D068_RS10140

7. 1-hydroxy-2-methyl-2-(E)-butenyl 4-diphosphate reductase (dmpp) (DMPPS), EC 1.17.1.2
   1-hydroxy-2-methyl-2-(E)-butenyl 4-diphosphate + proton + Nicotinamide adenine dinucleotide - reduced → Dimethylallyl diphosphate + Water + Nicotinamide adenine dinucleotide  (cytosol)
   Genes: AAHT65_RS19990 [WP_004429516.1] or D068_RS10185

8. 4-hydroxy-3-methylbut-2-enyl diphosphate reductase (NADP), reversible (DMPPS2r), EC 1.17.1.2
   1-hydroxy-2-methyl-2-(E)-butenyl 4-diphosphate + proton + Nicotinamide adenine dinucleotide phosphate - reduced ⇌ Dimethylallyl diphosphate + Water + Nicotinamide adenine dinucleotide phosphate  (cytosol)
   Genes: D068_RS10185 or AAHT65_RS19990 [WP_004429516.1]

9. dimethylallyl-diphosphate:leachianone-G 2-dimethylallyltransferase (LCNGDMAT)
   Dimethylallyl diphosphate + Leachianone G ⇌ Diphosphate + Sophoraflavanone G  (cytosol)
   Genes: WP_010788683.1 or D068_RS06895

10. dimethylallyl-diphosphate:naringenin 8-dimethylallyltransferase (NGNDMAT)
   Dimethylallyl diphosphate + Naringenin ⇌ Flavaprenin + Diphosphate  (cytosol)
   Genes: D068_RS18035

11. 1-hydroxy-2-methyl-2-(E)-butenyl 4-diphosphate reductase (ipdp) (IPDPS), EC 1.17.1.2
   1-hydroxy-2-methyl-2-(E)-butenyl 4-diphosphate + proton + Nicotinamide adenine dinucleotide - reduced → Water + Isopentenyl diphosphate + Nicotinamide adenine dinucleotide  (cytosol)
   Genes: AAHT65_RS19990 [WP_004429516.1] or D068_RS10185

12. geranylgeranyltranstransferase (GGTT), EC 2.5.1.81
   2-trans,6-trans,10-trans-geranylgeranyl diphosphate(3-) + Isopentenyl diphosphate → all-trans-Pentaprenyl diphosphate + Diphosphate  (cytosol)
   Genes: (hepT [WP_010789066.1] or D068_RS08955) or (D068_RS08965 or WP_010789068.1)

13. trans-pentaprenyltranstransferase (PPTT), EC 2.5.1.90
   Isopentenyl diphosphate + all-trans-Pentaprenyl diphosphate → all-trans-Hexaprenyl diphosphate + Diphosphate  (cytosol)
   Genes: (D068_RS08955 or hepT [WP_010789066.1]) or (WP_010789068.1 or D068_RS08965)

14. trans-hexaprenyltranstransferase (HEXTT), EC 2.5.1.30
   all-trans-Hexaprenyl diphosphate + Isopentenyl diphosphate → all-trans-Heptaprenyl diphosphate + Diphosphate  (cytosol)
   Genes: (D068_RS08955 or hepT [WP_010789066.1]) and (WP_010789068.1 or D068_RS08965)

15. all-trans-Heptaprenyltransferase (HETT), EC 2.5.1.90
   all-trans-Heptaprenyl diphosphate + Isopentenyl diphosphate → all-trans-Octaprenyl diphosphate + Diphosphate  (cytosol)

16. isopentenyl-diphosphateNAD(P)+ oxidoreductase (IPDPS2), EC 1.17.1.2
   1-hydroxy-2-methyl-2-(E)-butenyl 4-diphosphate + proton + Nicotinamide adenine dinucleotide phosphate - reduced → Water + Isopentenyl diphosphate + Nicotinamide adenine dinucleotide phosphate  (cytosol)
   Genes: AAHT65_RS19990 [WP_004429516.1] or D068_RS10185

17. geranylgeranyltransferase (GGT), EC 2.5.1.32
   2 2-trans,6-trans,10-trans-geranylgeranyl diphosphate(3-) ⇌ Prephytoene diphosphate + Diphosphate  (cytosol)
   Genes: WP_010788181.1

18. geranylgeranyltransferase (PPHTDK), EC 2.5.1.32
   Prephytoene diphosphate ⇌ Phytoene + Diphosphate  (cytosol)
   Genes: WP_010788181.1

19. geranylgeranyltransferase (PPHTDT), EC 2.5.1.32
   Prephytoene diphosphate ⇌ 15-cis-Phytoene + Diphosphate  (cytosol)
   Genes: WP_010788181.1

20. S-prenyl-L-cysteine:oxygen oxidoreductase (PCYSOR)
   Water + O2 + Prenyl-L-cysteine → L-cysteine + Hydrogen peroxide + Prenal  (cytosol)
   Genes: WP_010788980.1

Genes: AAHT65_RS19990, D068_RS10185, D068_RS06500, WP_010788626.1, D068_RS09750, WP_010789176.1, WP_010788181.1, hepT, D068_RS08955, D068_RS08965, WP_010789068.1, WP_010788683.1, D068_RS06895, D068_RS10140, D068_RS19495, ispF, D068_RS19490, WP_010787419.1, D068_RS18035, WP_010788980.1